Glutamate metabolism in Bacteroides vulgatus ERR2230134
Subsystem of AGORA2 Bacteroides vulgatus ERR2230134, a genome-scale metabolic model of Bacteroides vulgatus ERR2230134, version 2.01. It holds 9 reactions and 15 genes.

1. glutamate racemase, EC 5.1.1.3
   D-Glutamate <=> L-glutamate  (cytosol)
   Genes: ERR2230134.contigs.RAST.CDS.3828

2. Glutamine Synthetase, EC 6.3.1.2
   ATP + L-glutamate + Ammonium => ADP + L-glutamine + H+ + phosphate  (cytosol)
   Genes: (ERR2230134.contigs.RAST.CDS.1913 or ERR2230134.contigs.RAST.CDS.161 or ERR2230134.contigs.RAST.CDS.3417) or ERR2230134.contigs.RAST.CDS.2578

3. glutaminase, EC 1.4.1.13, 1.4.7.1, 3.5.1.2, 3.5.1.38, 4.3.3.6, 6.3.4.2, 6.3.5.2, 6.3.5.4, 6.3.5.5
   L-glutamine + H2O => L-glutamate + Ammonium  (cytosol)
   Genes: (ERR2230134.contigs.RAST.CDS.1882 or ERR2230134.contigs.RAST.CDS.619) or ERR2230134.contigs.RAST.CDS.4107

4. Glutamate Decarboxylase, EC 4.1.1.15
   L-glutamate + H+ => 4-Aminobutanoate + CO2  (cytosol)
   Genes: ERR2230134.contigs.RAST.CDS.1883

5. glutamate dehydrogenase (NAD), EC 1.4.1.4
   L-glutamate + H2O + NAD+ => 2-Oxoglutarate + H+ + NADH + Ammonium  (cytosol)
   Genes: ERR2230134.contigs.RAST.CDS.2237 or ERR2230134.contigs.RAST.CDS.2244

6. glutamate dehydrogenase (NADP), EC 1.4.1.4
   L-glutamate + H2O + NADP+ <=> 2-Oxoglutarate + H+ + NADPH + Ammonium  (cytosol)
   Genes: ERR2230134.contigs.RAST.CDS.2237

7. L-Glutamate:NADP+ oxidoreductase (transaminating), EC 1.4.1.13
   2 L-glutamate + NADP+ <=> 2-Oxoglutarate + L-glutamine + H+ + NADPH  (cytosol)
   Genes: ERR2230134.contigs.RAST.CDS.1906 and (ERR2230134.contigs.RAST.CDS.2866 or ERR2230134.contigs.RAST.CDS.1907)

8. 1-pyrroline-5-carboxylate dehydrogenase, EC 1.5.1.12
   1-Pyrroline-5-carboxylate + 2 H2O + NAD+ => L-glutamate + H+ + NADH  (cytosol)
   Genes: ERR2230134.contigs.RAST.CDS.1815

9. 1-pyrroline-5-carboxylate dehydrogenase, EC 1.5.1.12
   L-Glutamate 5-semialdehyde + H2O + NAD+ => L-glutamate + 2 H+ + NADH  (cytosol)
   Genes: ERR2230134.contigs.RAST.CDS.1815

Genes: ERR2230134.contigs.RAST.CDS.1913, ERR2230134.contigs.RAST.CDS.161, ERR2230134.contigs.RAST.CDS.3417, ERR2230134.contigs.RAST.CDS.2578, ERR2230134.contigs.RAST.CDS.1883, ERR2230134.contigs.RAST.CDS.2237, ERR2230134.contigs.RAST.CDS.2244, ERR2230134.contigs.RAST.CDS.1882, ERR2230134.contigs.RAST.CDS.619, ERR2230134.contigs.RAST.CDS.4107, ERR2230134.contigs.RAST.CDS.1906, ERR2230134.contigs.RAST.CDS.2866, ERR2230134.contigs.RAST.CDS.1907, ERR2230134.contigs.RAST.CDS.3828, ERR2230134.contigs.RAST.CDS.1815